One subsystem of JX_bin_40_pep (JianfengLiu1/Biohydrogen_GEMs_iMeta), a genome-scale metabolic model of an organism or community that the file does not name: 3 reactions and 1 gene.
The model file names no subsystems; reactions are grouped by the subsystem or pathway that their identifiers have in BiGG, VMH, KEGG or MetaCyc, so a group may be only a fragment of its pathway.

- L-Glutamine + H2O → L-Glutamate + Ammonium in the cytosol. Glutaminase (EC 1.4.1.13, 1.4.7.1, 3.5.1.2, 3.5.1.38, 4.3.3.6, 6.3.4.2, 6.3.5.2, 6.3.5.4, 6.3.5.5), encoded by JX_bin_40_GM000846.
- ATP + L-Glutamate + Ammonium → ADP + L-Glutamine + H+ + Phosphate in the cytosol. Glutamine synthetase (EC 6.3.1.2), no gene assigned.
- L-Glutamate + H2O + Nicotinamide adenine dinucleotide phosphate ⇌ 2-Oxoglutarate + H+ + Nicotinamide adenine dinucleotide phosphate - reduced + Ammonium in the cytosol. Glutamate dehydrogenase (NADP) (EC 1.4.1.13, 1.4.1.3, 1.4.1.4), no gene assigned.

Subsystem: Glutamate metabolism